Reactions with no subsystem in an organism or community that the file does not name (part 17 of 106)
Subsystem of modelKMX_Inulinase (edkerk/pcSecYeastSpecies), a genome-scale metabolic model of an organism or community that the file does not name. It holds 17131 reactions and 738 genes.

3289. KLMA 10216 OG M1 GLOG Golgi O linked manosylation II sec Mnn1p complex
   8 GDP-alpha-D-mannose[Golgi] + KLMA 10216 OG M1 GOG G1[Golgi] → 8 GDP[Golgi] + KLMA 10216 OG M1 GOG G2[Golgi]  (Golgi)

3290. KLMA_10216_OG_M1_GOG_G2 Mature
   KLMA 10216 OG M1 GOG G2[Golgi] → KLMA 10216 OG M1 GOG G2 mature[Golgi]  (Golgi)

3291. KLMA_10222 folding into mm
   KLMA_10222_peptide → KLMA_10222_folding  (mitochondrial membrane)

3292. KLMA_10222 Misfolding
   KLMA_10222_folding → KLMA_10222_misfolding  (mitochondrial membrane)

3293. KLMA_10222 Misfolding
   KLMA_10222_misfolding → KLMA_10222_subunit  (mitochondrial membrane)

3294. KLMA 10231 OG M1 M9 ERAD2B
   KLMA_10231_OG_M1_M9_misf → KLMA_10231_OG_M1_M9_misf_G1  (endoplasmic reticulum)

3295. KLMA 10231 OG M1 M9 GPImisfoldII
   KLMA_10231_OG_M1_M9_misf_G3 → KLMA_10231_OG_M1_M9_misf_G4  (endoplasmic reticulum)

3296. KLMA_10231_OG_M1_M9_Survaliancecplx formation of misfoled protein_Yos9p_Hrd3p_Hrd1p_Usa1p_Der1p
   KLMA_10231_OG_M1_M9_misf_G4 → KLMA_10231_OG_M1_M9_misf_G5  (endoplasmic reticulum)

3297. KLMA_10231_degradation_misfolding_c
   KLMA 10231 misfolding → KLMA 10231 subunit  (cytoplasm)

3298. r_KLMA_10231_subunit_degradation
   760 ATP + 760 H2O + KLMA 10231 subunit → 760 H+ + 760 ADP + 760 phosphate + 48 L-glycine + 50 L-serine + 36 L-glutamate + 17 L-glutamine + 30 L-aspartate + 39 L-alanine + 28 L-asparagine + 21 L-arginine + 29 L-threonine + 3 L-cysteine + 12 L-tryptophan + 16 L-methionine + 55 L-leucine + 41 L-valine + 41 L-isoleucine + 32 L-lysine + 31 L-proline + 16 L-histidine + 20 L-phenylalanine + 21 L-tyrosine  (cytoplasm)

3299. KLMA 10231 OG M1 M9 cycle accumulation
   KLMA_10231_OG_M1_M9_misf → KLMA_10231_OG_M1_M9_misf2  (endoplasmic reticulum)

3300. KLMA 10231 OG M1 M8 GLNG Golgi N linked glycosylation I sec Och1p complex
   4 GDP-alpha-D-mannose[Golgi] + KLMA 10231 OG M1 M8[Golgi] → 4 GDP[Golgi] + KLMA 10231 OG M1 M8 GNG G1[Golgi]  (Golgi)

3301. KLMA 10231 OG M1 M8 GLNG Golgi N linked glycosylation II sec MPOLI complex
   4 GDP-alpha-D-mannose[Golgi] + KLMA 10231 OG M1 M8 GNG G1[Golgi] → 4 GDP[Golgi] + KLMA 10231 OG M1 M8 GNG G2[Golgi]  (Golgi)

3302. KLMA 10231 OG M1 M8 GLNG Golgi N linked glycosylation III sec MPoLII complex
   31.2 GDP-alpha-D-mannose[Golgi] + KLMA 10231 OG M1 M8 GNG G2[Golgi] → 31.2 GDP[Golgi] + KLMA 10231 OG M1 M8 GNG G3[Golgi]  (Golgi)

3303. KLMA 10231 OG M1 M8 GLNG Golgi N linked glycosylation II sec Mnn1p Mnn2p Mnn5p complex
   4 GDP-alpha-D-mannose[Golgi] + KLMA 10231 OG M1 M8 GNG G3[Golgi] → 4 GDP[Golgi] + KLMA 10231 OG M1 M8 GNG G4[Golgi]  (Golgi)

3304. KLMA 10231 OG M1 M8 GNG G4 GLOG Golgi O linked manosylation I sec Kre2p ktr1p ktr3p complex
   6 GDP-alpha-D-mannose[Golgi] + KLMA 10231 OG M1 M8 GNG G4[Golgi] → 6 GDP[Golgi] + KLMA 10231 OG M1 M8 GNG G4 GOG G1[Golgi]  (Golgi)

3305. KLMA 10231 OG M1 M8 GNG G4 GLOG Golgi O linked manosylation II sec Mnn1p complex
   4 GDP-alpha-D-mannose[Golgi] + KLMA 10231 OG M1 M8 GNG G4 GOG G1[Golgi] → 4 GDP[Golgi] + KLMA 10231 OG M1 M8 GNG G4 GOG G2[Golgi]  (Golgi)

3306. KLMA_10231_OG_M1_M8_GNG_G4_GOG_G2 Mature
   KLMA 10231 OG M1 M8 GNG G4 GOG G2[Golgi] → KLMA 10231 OG M1 M8 GNG G4 GOG G2 mature[Golgi]  (Golgi)

3307. KLMA_10231_OG_M1_M8_GNG_G4_GOG_G2_mature_GLER3_final demand
   KLMA_10231_mature → KLMA_10231_folding  (endoplasmic reticulum)

3308. KLMA 10234 M9 ERAD2B
   KLMA_10234_M9_misf → KLMA_10234_M9_misf_G1  (endoplasmic reticulum)

3309. KLMA 10234 M9 GPImisfoldII
   KLMA_10234_M9_misf_G3 → KLMA_10234_M9_misf_G4  (endoplasmic reticulum)

3310. KLMA_10234_M9_Survaliancecplx formation of misfoled protein_Yos9p_Hrd3p_Hrd1p_Usa1p_Der1p
   KLMA_10234_M9_misf_G4 → KLMA_10234_M9_misf_G5  (endoplasmic reticulum)

3311. KLMA_10234_degradation_misfolding_c
   KLMA 10234 misfolding → KLMA 10234 subunit  (cytoplasm)

3312. r_KLMA_10234_subunit_degradation
   531 ATP + 531 H2O + KLMA 10234 subunit → 531 H+ + 531 ADP + 531 phosphate + 35 L-glycine + 21 L-serine + 21 L-glutamate + 24 L-glutamine + 39 L-aspartate + 17 L-alanine + 29 L-asparagine + 11 L-arginine + 18 L-threonine + 6 L-cysteine + 16 L-tryptophan + 7 L-methionine + 36 L-leucine + 25 L-valine + 18 L-isoleucine + 21 L-lysine + 15 L-proline + 11 L-histidine + 14 L-phenylalanine + 26 L-tyrosine  (cytoplasm)

3313. KLMA 10234 M9 cycle accumulation
   KLMA_10234_M9_misf → KLMA_10234_M9_misf2  (endoplasmic reticulum)

3314. KLMA 10234 M8 GLNG Golgi N linked glycosylation I sec Och1p complex
   GDP-alpha-D-mannose[Golgi] + KLMA 10234 M8[Golgi] → GDP[Golgi] + KLMA 10234 M8 GNG G1[Golgi]  (Golgi)

3315. KLMA 10234 M8 GLNG Golgi N linked glycosylation II sec MPOLI complex
   GDP-alpha-D-mannose[Golgi] + KLMA 10234 M8 GNG G1[Golgi] → GDP[Golgi] + KLMA 10234 M8 GNG G2[Golgi]  (Golgi)

3316. KLMA 10234 M8 GLNG Golgi N linked glycosylation III sec MPoLII complex
   7.8 GDP-alpha-D-mannose[Golgi] + KLMA 10234 M8 GNG G2[Golgi] → 7.8 GDP[Golgi] + KLMA 10234 M8 GNG G3[Golgi]  (Golgi)

3317. KLMA 10234 M8 GLNG Golgi N linked glycosylation II sec Mnn1p Mnn2p Mnn5p complex
   GDP-alpha-D-mannose[Golgi] + KLMA 10234 M8 GNG G3[Golgi] → GDP[Golgi] + KLMA 10234 M8 GNG G4[Golgi]  (Golgi)

3318. KLMA_10234_M8_GNG_G4 Mature
   KLMA 10234 M8 GNG G4[Golgi] → KLMA 10234 M8 GNG G4 mature[Golgi]  (Golgi)

3319. KLMA_10244_ERAD2B
   KLMA_10244_misf → KLMA_10244_misf_G1  (endoplasmic reticulum)

3320. KLMA_10244_ER no real function3
   KLMA_10244_misf_G1 → KLMA_10244_misf_G2  (endoplasmic reticulum)

3321. KLMA_10244_ER no real function4
   KLMA_10244_misf_G2 → KLMA_10244_misf_G3  (endoplasmic reticulum)

3322. KLMA 10244 GPImisfoldII
   KLMA_10244_misf_G3 → KLMA_10244_misf_G4  (endoplasmic reticulum)

3323. KLMA_10244_Survaliancecplx formation of misfoled protein_Yos9p_Hrd3p_Hrd1p_Usa1p_Der1p
   KLMA_10244_misf_G4 → KLMA_10244_misf_G5  (endoplasmic reticulum)

3324. KLMA 10244 ERAD sec Dsk2p Rad23p Uba1p complex
   KLMA 10244 misf G6 → KLMA 10244 misfolding  (cytoplasm)

3325. KLMA_10244_degradation_misfolding_c
   KLMA 10244 misfolding → KLMA 10244 subunit  (cytoplasm)

3326. r_KLMA_10244_subunit_degradation
   620 ATP + 620 H2O + KLMA 10244 subunit → 620 H+ + 620 ADP + 620 phosphate + 32 L-glycine + 28 L-serine + 17 L-glutamate + 17 L-glutamine + 27 L-aspartate + 39 L-alanine + 24 L-asparagine + 25 L-arginine + 16 L-threonine + 3 L-cysteine + 17 L-tryptophan + 15 L-methionine + 46 L-leucine + 33 L-valine + 26 L-isoleucine + 29 L-lysine + 16 L-proline + 23 L-histidine + 22 L-phenylalanine + 23 L-tyrosine  (cytoplasm)

3327. KLMA_10244_cycle_accumulation
   KLMA_10244_misf → KLMA_10244_misf2  (endoplasmic reticulum)

3328. KLMA_10244 Mature
   KLMA_10244[Golgi] → KLMA 10244 mature[Golgi]  (Golgi)

3329. KLMA 10257 M9 ERAD2B
   KLMA_10257_M9_misf → KLMA_10257_M9_misf_G1  (endoplasmic reticulum)

3330. KLMA 10257 M9 GPImisfoldII
   KLMA_10257_M9_misf_G3 → KLMA_10257_M9_misf_G4  (endoplasmic reticulum)

3331. KLMA 10257 M9 sec Cue1p Ubc6p Ubc7p Hrd1p Hrd3p Der1p complex
   KLMA_10257_M9_misf_G4 → KLMA_10257_M9_misf_G5  (endoplasmic reticulum)

3332. KLMA 10257 M9 ERADM2 sec Cue1p Ubc6p Ubc7p Doa10p complex
   KLMA_10257_M9_misf_G4 → KLMA_10257_M9_misf_G5  (endoplasmic reticulum)

3333. KLMA_10257_degradation_misfolding_c
   KLMA 10257 misfolding → KLMA 10257 subunit  (cytoplasm)

3334. r_KLMA_10257_subunit_degradation
   656 ATP + 656 H2O + KLMA 10257 subunit → 656 H+ + 656 ADP + 656 phosphate + 21 L-glycine + 54 L-serine + 37 L-glutamate + 15 L-glutamine + 25 L-aspartate + 21 L-alanine + 25 L-asparagine + 21 L-arginine + 36 L-threonine + 12 L-cysteine + 6 L-tryptophan + 14 L-methionine + 60 L-leucine + 25 L-valine + 49 L-isoleucine + 25 L-lysine + 12 L-proline + 13 L-histidine + 24 L-phenylalanine + 11 L-tyrosine  (cytoplasm)

3335. KLMA 10257 M9 cycle accumulation
   KLMA_10257_M9_misf → KLMA_10257_M9_misf2  (endoplasmic reticulum)

3336. KLMA 10257 M8 GLNG Golgi N linked glycosylation I sec Och1p complex
   2 GDP-alpha-D-mannose[Golgi] + KLMA 10257 M8[Golgi] → 2 GDP[Golgi] + KLMA 10257 M8 GNG G1[Golgi]  (Golgi)

3337. KLMA 10257 M8 GLNG Golgi N linked glycosylation II sec MPOLI complex
   2 GDP-alpha-D-mannose[Golgi] + KLMA 10257 M8 GNG G1[Golgi] → 2 GDP[Golgi] + KLMA 10257 M8 GNG G2[Golgi]  (Golgi)

3338. KLMA 10257 M8 GLNG Golgi N linked glycosylation III sec MPoLII complex
   15.6 GDP-alpha-D-mannose[Golgi] + KLMA 10257 M8 GNG G2[Golgi] → 15.6 GDP[Golgi] + KLMA 10257 M8 GNG G3[Golgi]  (Golgi)

3339. KLMA 10257 M8 GLNG Golgi N linked glycosylation II sec Mnn1p Mnn2p Mnn5p complex
   2 GDP-alpha-D-mannose[Golgi] + KLMA 10257 M8 GNG G3[Golgi] → 2 GDP[Golgi] + KLMA 10257 M8 GNG G4[Golgi]  (Golgi)

3340. KLMA_10257_M8_GNG_G4 Mature
   KLMA 10257 M8 GNG G4[Golgi] → KLMA 10257 M8 GNG G4 mature[Golgi]  (Golgi)

3341. KLMA_10257_M8_GNG_G4_mature_GLER3_final demand
   KLMA_10257_mature → KLMA_10257_folding  (endoplasmic reticulum)

3342. sec_Cue1p_Ubc6p_Ubc7p_Yos9p_Hrd1p_Hrd3p_Der1p_Usa1p_complex_formation
   KLMA_10257_folding [endoplasmic reticulum] + KLMA_70251_folding [endoplasmic reticulum] + KLMA_40573_folding [endoplasmic reticulum] + KLMA_20068_folding [endoplasmic reticulum] + KLMA_80362_folding [endoplasmic reticulum] + KLMA 30210 folding [cytoplasm] + KLMA_10751_folding [endoplasmic reticulum membrane] + KLMA_70367_folding [endoplasmic reticulum membrane] → sec_Cue1p_Ubc6p_Ubc7p_Yos9p_Hrd1p_Hrd3p_Der1p_Usa1p_complex [endoplasmic reticulum membrane]

3343. KLMA 10260 GPI G6 M9 ERAD2B
   KLMA_10260_GPI_G6_M9_misf → KLMA_10260_GPI_G6_M9_misf_G1  (endoplasmic reticulum)

3344. KLMA_10260_GPI_G6_M9_Survaliancecplx formation of misfoled protein_Yos9p_Hrd3p_Hrd1p_Usa1p_Der1p
   KLMA_10260_GPI_G6_M9_misf_G4 → KLMA_10260_GPI_G6_M9_misf_G5  (endoplasmic reticulum)

3345. KLMA_10260_degradation_misfolding_c
   KLMA 10260 misfolding → KLMA 10260 subunit  (cytoplasm)

3346. r_KLMA_10260_subunit_degradation
   813 ATP + 813 H2O + KLMA 10260 subunit → 813 H+ + 813 ADP + 813 phosphate + 50 L-glycine + 74 L-serine + 22 L-glutamate + 20 L-glutamine + 48 L-aspartate + 38 L-alanine + 51 L-asparagine + 19 L-arginine + 46 L-threonine + 9 L-cysteine + 10 L-tryptophan + 14 L-methionine + 51 L-leucine + 28 L-valine + 32 L-isoleucine + 30 L-lysine + 28 L-proline + 4 L-histidine + 34 L-phenylalanine + 19 L-tyrosine  (cytoplasm)

3347. KLMA 10260 GPI G6 M9 cycle accumulation
   KLMA_10260_GPI_G6_M9_misf → KLMA_10260_GPI_G6_M9_misf2  (endoplasmic reticulum)

3348. KLMA 10260 GPI G6 M8 GLNG Golgi N linked glycosylation I sec Och1p complex
   14 GDP-alpha-D-mannose[Golgi] + KLMA 10260 GPI G6 M8[Golgi] → 14 GDP[Golgi] + KLMA 10260 GPI G6 M8 GNG G1[Golgi]  (Golgi)

3349. KLMA 10260 GPI G6 M8 GLNG Golgi N linked glycosylation II sec MPOLI complex
   14 GDP-alpha-D-mannose[Golgi] + KLMA 10260 GPI G6 M8 GNG G1[Golgi] → 14 GDP[Golgi] + KLMA 10260 GPI G6 M8 GNG G2[Golgi]  (Golgi)

3350. KLMA 10260 GPI G6 M8 GLNG Golgi N linked glycosylation III sec MPoLII complex
   109.2 GDP-alpha-D-mannose[Golgi] + KLMA 10260 GPI G6 M8 GNG G2[Golgi] → 109.2 GDP[Golgi] + KLMA 10260 GPI G6 M8 GNG G3[Golgi]  (Golgi)

3351. KLMA 10260 GPI G6 M8 GLNG Golgi N linked glycosylation II sec Mnn1p Mnn2p Mnn5p complex
   14 GDP-alpha-D-mannose[Golgi] + KLMA 10260 GPI G6 M8 GNG G3[Golgi] → 14 GDP[Golgi] + KLMA 10260 GPI G6 M8 GNG G4[Golgi]  (Golgi)

3352. KLMA_10260_GPI_G6_M8_GNG_G4 Mature
   KLMA 10260 GPI G6 M8 GNG G4[Golgi] → KLMA 10260 GPI G6 M8 GNG G4 mature[Golgi]  (Golgi)

3353. KLMA_10279 folding into m
   KLMA 10279 peptide → KLMA 10279 folding  (mitochondrion)

3354. KLMA_10279 Misfolding
   KLMA 10279 folding → KLMA 10279 misfolding  (mitochondrion)

3355. KLMA_10279 Misfolding
   KLMA 10279 misfolding → KLMA 10279 subunit  (mitochondrion)

3356. KLMA 10289 OG M1 M9 ERAD2B
   KLMA_10289_OG_M1_M9_misf → KLMA_10289_OG_M1_M9_misf_G1  (endoplasmic reticulum)

3357. KLMA 10289 OG M1 M9 GPImisfoldII
   KLMA_10289_OG_M1_M9_misf_G3 → KLMA_10289_OG_M1_M9_misf_G4  (endoplasmic reticulum)

3358. KLMA 10289 OG M1 M9 sec Cue1p Ubc6p Ubc7p Hrd1p Hrd3p Der1p complex
   KLMA_10289_OG_M1_M9_misf_G4 → KLMA_10289_OG_M1_M9_misf_G5  (endoplasmic reticulum)

3359. KLMA 10289 OG M1 M9 ERADM2 sec Cue1p Ubc6p Ubc7p Doa10p complex
   KLMA_10289_OG_M1_M9_misf_G4 → KLMA_10289_OG_M1_M9_misf_G5  (endoplasmic reticulum)

3360. KLMA_10289_degradation_misfolding_c
   KLMA 10289 misfolding → KLMA 10289 subunit  (cytoplasm)

3361. r_KLMA_10289_subunit_degradation
   621 ATP + 621 H2O + KLMA 10289 subunit → 621 H+ + 621 ADP + 621 phosphate + 16 L-glycine + 38 L-serine + 20 L-glutamate + 13 L-glutamine + 13 L-aspartate + 18 L-alanine + 28 L-asparagine + 11 L-arginine + 30 L-threonine + 6 L-cysteine + 16 L-tryptophan + 7 L-methionine + 70 L-leucine + 36 L-valine + 46 L-isoleucine + 18 L-lysine + 23 L-proline + 17 L-histidine + 33 L-phenylalanine + 20 L-tyrosine  (cytoplasm)

3362. KLMA 10289 OG M1 M9 cycle accumulation
   KLMA_10289_OG_M1_M9_misf → KLMA_10289_OG_M1_M9_misf2  (endoplasmic reticulum)

3363. KLMA 10289 OG M1 M8 GLNG Golgi N linked glycosylation I sec Och1p complex
   6 GDP-alpha-D-mannose[Golgi] + KLMA 10289 OG M1 M8[Golgi] → 6 GDP[Golgi] + KLMA 10289 OG M1 M8 GNG G1[Golgi]  (Golgi)

3364. KLMA 10289 OG M1 M8 GLNG Golgi N linked glycosylation II sec MPOLI complex
   6 GDP-alpha-D-mannose[Golgi] + KLMA 10289 OG M1 M8 GNG G1[Golgi] → 6 GDP[Golgi] + KLMA 10289 OG M1 M8 GNG G2[Golgi]  (Golgi)

3365. KLMA 10289 OG M1 M8 GLNG Golgi N linked glycosylation III sec MPoLII complex
   46.8 GDP-alpha-D-mannose[Golgi] + KLMA 10289 OG M1 M8 GNG G2[Golgi] → 46.8 GDP[Golgi] + KLMA 10289 OG M1 M8 GNG G3[Golgi]  (Golgi)

3366. KLMA 10289 OG M1 M8 GLNG Golgi N linked glycosylation II sec Mnn1p Mnn2p Mnn5p complex
   6 GDP-alpha-D-mannose[Golgi] + KLMA 10289 OG M1 M8 GNG G3[Golgi] → 6 GDP[Golgi] + KLMA 10289 OG M1 M8 GNG G4[Golgi]  (Golgi)

3367. KLMA 10289 OG M1 M8 GNG G4 GLOG Golgi O linked manosylation I sec Kre2p ktr1p ktr3p complex
   3 GDP-alpha-D-mannose[Golgi] + KLMA 10289 OG M1 M8 GNG G4[Golgi] → 3 GDP[Golgi] + KLMA 10289 OG M1 M8 GNG G4 GOG G1[Golgi]  (Golgi)

3368. KLMA 10289 OG M1 M8 GNG G4 GLOG Golgi O linked manosylation II sec Mnn1p complex
   2 GDP-alpha-D-mannose[Golgi] + KLMA 10289 OG M1 M8 GNG G4 GOG G1[Golgi] → 2 GDP[Golgi] + KLMA 10289 OG M1 M8 GNG G4 GOG G2[Golgi]  (Golgi)

3369. KLMA_10289_OG_M1_M8_GNG_G4_GOG_G2 Mature
   KLMA 10289 OG M1 M8 GNG G4 GOG G2[Golgi] → KLMA 10289 OG M1 M8 GNG G4 GOG G2 mature[Golgi]  (Golgi)

3370. KLMA 10295 M9 ERAD2B
   KLMA_10295_M9_misf → KLMA_10295_M9_misf_G1  (endoplasmic reticulum)

3371. KLMA 10295 M9 GPImisfoldII
   KLMA_10295_M9_misf_G3 → KLMA_10295_M9_misf_G4  (endoplasmic reticulum)

3372. KLMA_10295_M9_Survaliancecplx formation of misfoled protein_Yos9p_Hrd3p_Hrd1p_Usa1p_Der1p
   KLMA_10295_M9_misf_G4 → KLMA_10295_M9_misf_G5  (endoplasmic reticulum)

3373. KLMA_10295_degradation_misfolding_c
   KLMA 10295 misfolding → KLMA 10295 subunit  (cytoplasm)

3374. r_KLMA_10295_subunit_degradation
   588 ATP + 588 H2O + KLMA 10295 subunit → 588 H+ + 588 ADP + 588 phosphate + 43 L-glycine + 37 L-serine + 14 L-glutamate + 11 L-glutamine + 14 L-aspartate + 30 L-alanine + 12 L-asparagine + 12 L-arginine + 20 L-threonine + 11 L-cysteine + 11 L-tryptophan + 12 L-methionine + 53 L-leucine + 42 L-valine + 42 L-isoleucine + 26 L-lysine + 13 L-proline + 4 L-histidine + 21 L-phenylalanine + 26 L-tyrosine  (cytoplasm)

3375. KLMA 10295 M9 cycle accumulation
   KLMA_10295_M9_misf → KLMA_10295_M9_misf2  (endoplasmic reticulum)

3376. KLMA 10295 M8 GLNG Golgi N linked glycosylation I sec Och1p complex
   2 GDP-alpha-D-mannose[Golgi] + KLMA 10295 M8[Golgi] → 2 GDP[Golgi] + KLMA 10295 M8 GNG G1[Golgi]  (Golgi)

3377. KLMA 10295 M8 GLNG Golgi N linked glycosylation II sec MPOLI complex
   2 GDP-alpha-D-mannose[Golgi] + KLMA 10295 M8 GNG G1[Golgi] → 2 GDP[Golgi] + KLMA 10295 M8 GNG G2[Golgi]  (Golgi)

3378. KLMA 10295 M8 GLNG Golgi N linked glycosylation III sec MPoLII complex
   15.6 GDP-alpha-D-mannose[Golgi] + KLMA 10295 M8 GNG G2[Golgi] → 15.6 GDP[Golgi] + KLMA 10295 M8 GNG G3[Golgi]  (Golgi)

3379. KLMA 10295 M8 GLNG Golgi N linked glycosylation II sec Mnn1p Mnn2p Mnn5p complex
   2 GDP-alpha-D-mannose[Golgi] + KLMA 10295 M8 GNG G3[Golgi] → 2 GDP[Golgi] + KLMA 10295 M8 GNG G4[Golgi]  (Golgi)

3380. KLMA_10295_M8_GNG_G4 Mature
   KLMA 10295 M8 GNG G4[Golgi] → KLMA 10295 M8 GNG G4 mature[Golgi]  (Golgi)

3381. KLMA 10298 OG M1 M9 ERAD2B
   KLMA_10298_OG_M1_M9_misf → KLMA_10298_OG_M1_M9_misf_G1  (endoplasmic reticulum)

3382. KLMA 10298 OG M1 M9 GPImisfoldII
   KLMA_10298_OG_M1_M9_misf_G3 → KLMA_10298_OG_M1_M9_misf_G4  (endoplasmic reticulum)

3383. KLMA 10298 OG M1 M9 sec Cue1p Ubc6p Ubc7p Hrd1p Hrd3p Der1p complex
   KLMA_10298_OG_M1_M9_misf_G4 → KLMA_10298_OG_M1_M9_misf_G5  (endoplasmic reticulum)

3384. KLMA 10298 OG M1 M9 ERADM2 sec Cue1p Ubc6p Ubc7p Doa10p complex
   KLMA_10298_OG_M1_M9_misf_G4 → KLMA_10298_OG_M1_M9_misf_G5  (endoplasmic reticulum)

3385. KLMA_10298_degradation_misfolding_c
   KLMA 10298 misfolding → KLMA 10298 subunit  (cytoplasm)

3386. r_KLMA_10298_subunit_degradation
   640 ATP + 640 H2O + KLMA 10298 subunit → 640 H+ + 640 ADP + 640 phosphate + 26 L-glycine + 28 L-serine + 30 L-glutamate + 21 L-glutamine + 23 L-aspartate + 24 L-alanine + 29 L-asparagine + 21 L-arginine + 27 L-threonine + 7 L-cysteine + 9 L-tryptophan + 13 L-methionine + 56 L-leucine + 25 L-valine + 40 L-isoleucine + 41 L-lysine + 24 L-proline + 7 L-histidine + 21 L-phenylalanine + 22 L-tyrosine  (cytoplasm)

3387. KLMA 10298 OG M1 M9 cycle accumulation
   KLMA_10298_OG_M1_M9_misf → KLMA_10298_OG_M1_M9_misf2  (endoplasmic reticulum)

3388. KLMA 10298 OG M1 M8 GLNG Golgi N linked glycosylation I sec Och1p complex
   GDP-alpha-D-mannose[Golgi] + KLMA 10298 OG M1 M8[Golgi] → GDP[Golgi] + KLMA 10298 OG M1 M8 GNG G1[Golgi]  (Golgi)

3389. KLMA 10298 OG M1 M8 GLNG Golgi N linked glycosylation II sec MPOLI complex
   GDP-alpha-D-mannose[Golgi] + KLMA 10298 OG M1 M8 GNG G1[Golgi] → GDP[Golgi] + KLMA 10298 OG M1 M8 GNG G2[Golgi]  (Golgi)

3390. KLMA 10298 OG M1 M8 GLNG Golgi N linked glycosylation III sec MPoLII complex
   7.8 GDP-alpha-D-mannose[Golgi] + KLMA 10298 OG M1 M8 GNG G2[Golgi] → 7.8 GDP[Golgi] + KLMA 10298 OG M1 M8 GNG G3[Golgi]  (Golgi)

3391. KLMA 10298 OG M1 M8 GLNG Golgi N linked glycosylation II sec Mnn1p Mnn2p Mnn5p complex
   GDP-alpha-D-mannose[Golgi] + KLMA 10298 OG M1 M8 GNG G3[Golgi] → GDP[Golgi] + KLMA 10298 OG M1 M8 GNG G4[Golgi]  (Golgi)

3392. KLMA 10298 OG M1 M8 GNG G4 GLOG Golgi O linked manosylation I sec Kre2p ktr1p ktr3p complex
   3 GDP-alpha-D-mannose[Golgi] + KLMA 10298 OG M1 M8 GNG G4[Golgi] → 3 GDP[Golgi] + KLMA 10298 OG M1 M8 GNG G4 GOG G1[Golgi]  (Golgi)

3393. KLMA 10298 OG M1 M8 GNG G4 GLOG Golgi O linked manosylation II sec Mnn1p complex
   2 GDP-alpha-D-mannose[Golgi] + KLMA 10298 OG M1 M8 GNG G4 GOG G1[Golgi] → 2 GDP[Golgi] + KLMA 10298 OG M1 M8 GNG G4 GOG G2[Golgi]  (Golgi)

3394. KLMA_10298_OG_M1_M8_GNG_G4_GOG_G2 Mature
   KLMA 10298 OG M1 M8 GNG G4 GOG G2[Golgi] → KLMA 10298 OG M1 M8 GNG G4 GOG G2 mature[Golgi]  (Golgi)

3395. KLMA_10298_OG_M1_M8_GNG_G4_GOG_G2_mature_GLER3_final demand
   KLMA_10298_mature → KLMA_10298_folding  (endoplasmic reticulum)

3396. KLMA 10311 OG M1 M9 ERAD2B
   KLMA_10311_OG_M1_M9_misf → KLMA_10311_OG_M1_M9_misf_G1  (endoplasmic reticulum)

3397. KLMA 10311 OG M1 M9 GPImisfoldII
   KLMA_10311_OG_M1_M9_misf_G3 → KLMA_10311_OG_M1_M9_misf_G4  (endoplasmic reticulum)

3398. KLMA_10311_OG_M1_M9_Survaliancecplx formation of misfoled protein_Yos9p_Hrd3p_Hrd1p_Usa1p_Der1p
   KLMA_10311_OG_M1_M9_misf_G4 → KLMA_10311_OG_M1_M9_misf_G5  (endoplasmic reticulum)

3399. KLMA_10311_degradation_misfolding_c
   KLMA 10311 misfolding → KLMA 10311 subunit  (cytoplasm)

3400. r_KLMA_10311_subunit_degradation
   638 ATP + 638 H2O + KLMA 10311 subunit → 638 H+ + 638 ADP + 638 phosphate + 35 L-glycine + 37 L-serine + 20 L-glutamate + 13 L-glutamine + 17 L-aspartate + 28 L-alanine + 15 L-asparagine + 13 L-arginine + 32 L-threonine + 11 L-cysteine + 3 L-tryptophan + 9 L-methionine + 69 L-leucine + 34 L-valine + 43 L-isoleucine + 21 L-lysine + 22 L-proline + 8 L-histidine + 37 L-phenylalanine + 25 L-tyrosine  (cytoplasm)

3401. KLMA 10311 OG M1 M9 cycle accumulation
   KLMA_10311_OG_M1_M9_misf → KLMA_10311_OG_M1_M9_misf2  (endoplasmic reticulum)

3402. KLMA 10311 OG M1 M8 GLNG Golgi N linked glycosylation I sec Och1p complex
   GDP-alpha-D-mannose[Golgi] + KLMA 10311 OG M1 M8[Golgi] → GDP[Golgi] + KLMA 10311 OG M1 M8 GNG G1[Golgi]  (Golgi)

3403. KLMA 10311 OG M1 M8 GLNG Golgi N linked glycosylation II sec MPOLI complex
   GDP-alpha-D-mannose[Golgi] + KLMA 10311 OG M1 M8 GNG G1[Golgi] → GDP[Golgi] + KLMA 10311 OG M1 M8 GNG G2[Golgi]  (Golgi)

3404. KLMA 10311 OG M1 M8 GLNG Golgi N linked glycosylation III sec MPoLII complex
   7.8 GDP-alpha-D-mannose[Golgi] + KLMA 10311 OG M1 M8 GNG G2[Golgi] → 7.8 GDP[Golgi] + KLMA 10311 OG M1 M8 GNG G3[Golgi]  (Golgi)

3405. KLMA 10311 OG M1 M8 GLNG Golgi N linked glycosylation II sec Mnn1p Mnn2p Mnn5p complex
   GDP-alpha-D-mannose[Golgi] + KLMA 10311 OG M1 M8 GNG G3[Golgi] → GDP[Golgi] + KLMA 10311 OG M1 M8 GNG G4[Golgi]  (Golgi)

3406. KLMA 10311 OG M1 M8 GNG G4 GLOG Golgi O linked manosylation I sec Kre2p ktr1p ktr3p complex
   3 GDP-alpha-D-mannose[Golgi] + KLMA 10311 OG M1 M8 GNG G4[Golgi] → 3 GDP[Golgi] + KLMA 10311 OG M1 M8 GNG G4 GOG G1[Golgi]  (Golgi)

3407. KLMA 10311 OG M1 M8 GNG G4 GLOG Golgi O linked manosylation II sec Mnn1p complex
   2 GDP-alpha-D-mannose[Golgi] + KLMA 10311 OG M1 M8 GNG G4 GOG G1[Golgi] → 2 GDP[Golgi] + KLMA 10311 OG M1 M8 GNG G4 GOG G2[Golgi]  (Golgi)

3408. KLMA_10311_OG_M1_M8_GNG_G4_GOG_G2 Mature
   KLMA 10311 OG M1 M8 GNG G4 GOG G2[Golgi] → KLMA 10311 OG M1 M8 GNG G4 GOG G2 mature[Golgi]  (Golgi)

3409. KLMA_10336 folding into m
   KLMA 10336 peptide → KLMA 10336 folding  (mitochondrion)

3410. KLMA_10336 Misfolding
   KLMA 10336 folding → KLMA 10336 misfolding  (mitochondrion)

3411. KLMA_10336 Misfolding
   KLMA 10336 misfolding → KLMA 10336 subunit  (mitochondrion)

3412. KLMA_10342_ERAD2B
   KLMA_10342_misf → KLMA_10342_misf_G1  (endoplasmic reticulum)

3413. KLMA_10342_ER no real function3
   KLMA_10342_misf_G1 → KLMA_10342_misf_G2  (endoplasmic reticulum)

3414. KLMA_10342_ER no real function4
   KLMA_10342_misf_G2 → KLMA_10342_misf_G3  (endoplasmic reticulum)

3415. KLMA 10342 GPImisfoldII
   KLMA_10342_misf_G3 → KLMA_10342_misf_G4  (endoplasmic reticulum)

3416. KLMA 10342 sec Cue1p Ubc6p Ubc7p Hrd1p Hrd3p Der1p complex
   KLMA_10342_misf_G4 → KLMA_10342_misf_G5  (endoplasmic reticulum)

3417. KLMA_10342_ERADM2_sec_Cue1p_Ubc6p_Ubc7p_Doa10p_complex
   KLMA_10342_misf_G4 → KLMA_10342_misf_G5  (endoplasmic reticulum)

3418. KLMA 10342 ERAD sec Dsk2p Rad23p Uba1p complex
   KLMA 10342 misf G6 → KLMA 10342 misfolding  (cytoplasm)

3419. KLMA_10342_degradation_misfolding_c
   KLMA 10342 misfolding → KLMA 10342 subunit  (cytoplasm)

3420. r_KLMA_10342_subunit_degradation
   527 ATP + 527 H2O + KLMA 10342 subunit → 527 H+ + 527 ADP + 527 phosphate + 28 L-glycine + 24 L-serine + 17 L-glutamate + 8 L-glutamine + 20 L-aspartate + 24 L-alanine + 7 L-asparagine + 21 L-arginine + 23 L-threonine + 10 L-cysteine + 8 L-tryptophan + 11 L-methionine + 39 L-leucine + 25 L-valine + 43 L-isoleucine + 17 L-lysine + 22 L-proline + 16 L-histidine + 23 L-phenylalanine + 21 L-tyrosine  (cytoplasm)

3421. KLMA_10342_cycle_accumulation
   KLMA_10342_misf → KLMA_10342_misf2  (endoplasmic reticulum)

3422. KLMA_10342 Mature
   KLMA_10342[Golgi] → KLMA 10342 mature[Golgi]  (Golgi)

3423. KLMA_10342_mature_GLER3_final demand
   KLMA_10342_mature → KLMA_10342_folding  (endoplasmic reticulum)

3424. KLMA 10350 M9 ERAD2B
   KLMA_10350_M9_misf → KLMA_10350_M9_misf_G1  (endoplasmic reticulum)

3425. KLMA 10350 M9 GPImisfoldII
   KLMA_10350_M9_misf_G3 → KLMA_10350_M9_misf_G4  (endoplasmic reticulum)

3426. KLMA_10350_M9_Survaliancecplx formation of misfoled protein_Yos9p_Hrd3p_Hrd1p_Usa1p_Der1p
   KLMA_10350_M9_misf_G4 → KLMA_10350_M9_misf_G5  (endoplasmic reticulum)

3427. KLMA_10350_degradation_misfolding_c
   KLMA 10350 misfolding → KLMA 10350 subunit  (cytoplasm)

3428. r_KLMA_10350_subunit_degradation
   521 ATP + 521 H2O + KLMA 10350 subunit → 521 H+ + 521 ADP + 521 phosphate + 18 L-glycine + 33 L-serine + 33 L-glutamate + 11 L-glutamine + 31 L-aspartate + 13 L-alanine + 22 L-asparagine + 25 L-arginine + 14 L-threonine + 8 L-cysteine + 10 L-tryptophan + 10 L-methionine + 32 L-leucine + 21 L-valine + 18 L-isoleucine + 20 L-lysine + 17 L-proline + 9 L-histidine + 30 L-phenylalanine + 27 L-tyrosine  (cytoplasm)

3429. KLMA 10350 M9 cycle accumulation
   KLMA_10350_M9_misf → KLMA_10350_M9_misf2  (endoplasmic reticulum)

3430. KLMA 10350 M8 GLNG Golgi N linked glycosylation I sec Och1p complex
   3 GDP-alpha-D-mannose[Golgi] + KLMA 10350 M8[Golgi] → 3 GDP[Golgi] + KLMA 10350 M8 GNG G1[Golgi]  (Golgi)

3431. KLMA 10350 M8 GLNG Golgi N linked glycosylation II sec MPOLI complex
   3 GDP-alpha-D-mannose[Golgi] + KLMA 10350 M8 GNG G1[Golgi] → 3 GDP[Golgi] + KLMA 10350 M8 GNG G2[Golgi]  (Golgi)

3432. KLMA 10350 M8 GLNG Golgi N linked glycosylation III sec MPoLII complex
   23.4 GDP-alpha-D-mannose[Golgi] + KLMA 10350 M8 GNG G2[Golgi] → 23.4 GDP[Golgi] + KLMA 10350 M8 GNG G3[Golgi]  (Golgi)

3433. KLMA 10350 M8 GLNG Golgi N linked glycosylation II sec Mnn1p Mnn2p Mnn5p complex
   3 GDP-alpha-D-mannose[Golgi] + KLMA 10350 M8 GNG G3[Golgi] → 3 GDP[Golgi] + KLMA 10350 M8 GNG G4[Golgi]  (Golgi)

3434. KLMA_10350_M8_GNG_G4 Mature
   KLMA 10350 M8 GNG G4[Golgi] → KLMA 10350 M8 GNG G4 mature[Golgi]  (Golgi)

3435. KLMA 10350 M8 GNG G4 mature transportFromGolgiToOthercompartment
   KLMA 10350 M8 GNG G4 mature[Golgi] → KLMA 10350 folding[Golgi]  (Golgi)

3436. KLMA_10353_ERAD2B
   KLMA_10353_misf → KLMA_10353_misf_G1  (endoplasmic reticulum)

3437. KLMA_10353_ER no real function3
   KLMA_10353_misf_G1 → KLMA_10353_misf_G2  (endoplasmic reticulum)

3438. KLMA_10353_ER no real function4
   KLMA_10353_misf_G2 → KLMA_10353_misf_G3  (endoplasmic reticulum)

3439. KLMA 10353 GPImisfoldII
   KLMA_10353_misf_G3 → KLMA_10353_misf_G4  (endoplasmic reticulum)

3440. KLMA_10353_Survaliancecplx formation of misfoled protein_Yos9p_Hrd3p_Hrd1p_Usa1p_Der1p
   KLMA_10353_misf_G4 → KLMA_10353_misf_G5  (endoplasmic reticulum)

3441. KLMA 10353 ERAD sec Dsk2p Rad23p Uba1p complex
   KLMA 10353 misf G6 → KLMA 10353 misfolding  (cytoplasm)

3442. KLMA_10353_degradation_misfolding_c
   KLMA 10353 misfolding → KLMA 10353 subunit  (cytoplasm)

3443. r_KLMA_10353_subunit_degradation
   172 ATP + 172 H2O + KLMA 10353 subunit → 172 H+ + 172 ADP + 172 phosphate + 20 L-glycine + 4 L-serine + 4 L-glutamate + 4 L-glutamine + 2 L-aspartate + 18 L-alanine + 4 L-asparagine + 9 L-arginine + 4 L-threonine + 4 L-cysteine + 5 L-tryptophan + 5 L-methionine + 7 L-leucine + 11 L-valine + 8 L-isoleucine + 6 L-lysine + 8 L-proline + 2 L-histidine + 8 L-phenylalanine + L-tyrosine  (cytoplasm)

3444. KLMA_10353_cycle_accumulation
   KLMA_10353_misf → KLMA_10353_misf2  (endoplasmic reticulum)

3445. KLMA_10353 Mature
   KLMA_10353[Golgi] → KLMA 10353 mature[Golgi]  (Golgi)

3446. KLMA 10370 OG M1 M9 ERAD2B
   KLMA_10370_OG_M1_M9_misf → KLMA_10370_OG_M1_M9_misf_G1  (endoplasmic reticulum)

3447. KLMA 10370 OG M1 M9 GPImisfoldII
   KLMA_10370_OG_M1_M9_misf_G3 → KLMA_10370_OG_M1_M9_misf_G4  (endoplasmic reticulum)

3448. KLMA_10370_OG_M1_M9_Survaliancecplx formation of misfoled protein_Yos9p_Hrd3p_Hrd1p_Usa1p_Der1p
   KLMA_10370_OG_M1_M9_misf_G4 → KLMA_10370_OG_M1_M9_misf_G5  (endoplasmic reticulum)

3449. KLMA_10370_degradation_misfolding_c
   KLMA 10370 misfolding → KLMA 10370 subunit  (cytoplasm)

3450. r_KLMA_10370_subunit_degradation
   542 ATP + 542 H2O + KLMA 10370 subunit → 542 H+ + 542 ADP + 542 phosphate + 30 L-glycine + 40 L-serine + 8 L-glutamate + 14 L-glutamine + 14 L-aspartate + 27 L-alanine + 17 L-asparagine + 14 L-arginine + 25 L-threonine + 9 L-cysteine + 18 L-tryptophan + 12 L-methionine + 43 L-leucine + 26 L-valine + 35 L-isoleucine + 16 L-lysine + 13 L-proline + 11 L-histidine + 28 L-phenylalanine + 18 L-tyrosine  (cytoplasm)

3451. KLMA 10370 OG M1 M9 cycle accumulation
   KLMA_10370_OG_M1_M9_misf → KLMA_10370_OG_M1_M9_misf2  (endoplasmic reticulum)

3452. KLMA 10370 OG M1 M8 GLNG Golgi N linked glycosylation I sec Och1p complex
   2 GDP-alpha-D-mannose[Golgi] + KLMA 10370 OG M1 M8[Golgi] → 2 GDP[Golgi] + KLMA 10370 OG M1 M8 GNG G1[Golgi]  (Golgi)

3453. KLMA 10370 OG M1 M8 GLNG Golgi N linked glycosylation II sec MPOLI complex
   2 GDP-alpha-D-mannose[Golgi] + KLMA 10370 OG M1 M8 GNG G1[Golgi] → 2 GDP[Golgi] + KLMA 10370 OG M1 M8 GNG G2[Golgi]  (Golgi)

3454. KLMA 10370 OG M1 M8 GLNG Golgi N linked glycosylation III sec MPoLII complex
   15.6 GDP-alpha-D-mannose[Golgi] + KLMA 10370 OG M1 M8 GNG G2[Golgi] → 15.6 GDP[Golgi] + KLMA 10370 OG M1 M8 GNG G3[Golgi]  (Golgi)

3455. KLMA 10370 OG M1 M8 GLNG Golgi N linked glycosylation II sec Mnn1p Mnn2p Mnn5p complex
   2 GDP-alpha-D-mannose[Golgi] + KLMA 10370 OG M1 M8 GNG G3[Golgi] → 2 GDP[Golgi] + KLMA 10370 OG M1 M8 GNG G4[Golgi]  (Golgi)

3456. KLMA 10370 OG M1 M8 GNG G4 GLOG Golgi O linked manosylation I sec Kre2p ktr1p ktr3p complex
   3 GDP-alpha-D-mannose[Golgi] + KLMA 10370 OG M1 M8 GNG G4[Golgi] → 3 GDP[Golgi] + KLMA 10370 OG M1 M8 GNG G4 GOG G1[Golgi]  (Golgi)

3457. KLMA 10370 OG M1 M8 GNG G4 GLOG Golgi O linked manosylation II sec Mnn1p complex
   2 GDP-alpha-D-mannose[Golgi] + KLMA 10370 OG M1 M8 GNG G4 GOG G1[Golgi] → 2 GDP[Golgi] + KLMA 10370 OG M1 M8 GNG G4 GOG G2[Golgi]  (Golgi)

3458. KLMA_10370_OG_M1_M8_GNG_G4_GOG_G2 Mature
   KLMA 10370 OG M1 M8 GNG G4 GOG G2[Golgi] → KLMA 10370 OG M1 M8 GNG G4 GOG G2 mature[Golgi]  (Golgi)

3459. KLMA_10383 folding into n
   KLMA 10383 peptide → KLMA 10383 folding  (nucleus)

3460. KLMA_10383 Misfolding
   KLMA 10383 folding → KLMA 10383 misfolding  (nucleus)

3461. KLMA_10383 Misfolding
   KLMA 10383 misfolding → KLMA 10383 subunit  (nucleus)

3462. KLMA_10386_ERAD2B
   KLMA_10386_misf → KLMA_10386_misf_G1  (endoplasmic reticulum)

3463. KLMA_10386_ER no real function3
   KLMA_10386_misf_G1 → KLMA_10386_misf_G2  (endoplasmic reticulum)

3464. KLMA_10386_ER no real function4
   KLMA_10386_misf_G2 → KLMA_10386_misf_G3  (endoplasmic reticulum)

3465. KLMA 10386 GPImisfoldII
   KLMA_10386_misf_G3 → KLMA_10386_misf_G4  (endoplasmic reticulum)

3466. KLMA_10386_Survaliancecplx formation of misfoled protein_Yos9p_Hrd3p_Hrd1p_Usa1p_Der1p
   KLMA_10386_misf_G4 → KLMA_10386_misf_G5  (endoplasmic reticulum)

3467. KLMA 10386 ERAD sec Dsk2p Rad23p Uba1p complex
   KLMA 10386 misf G6 → KLMA 10386 misfolding  (cytoplasm)

3468. KLMA_10386_degradation_misfolding_c
   KLMA 10386 misfolding → KLMA 10386 subunit  (cytoplasm)

3469. r_KLMA_10386_subunit_degradation
   718 ATP + 718 H2O + KLMA 10386 subunit → 718 H+ + 718 ADP + 718 phosphate + 35 L-glycine + 57 L-serine + 21 L-glutamate + 9 L-glutamine + 14 L-aspartate + 26 L-alanine + 26 L-asparagine + 21 L-arginine + 31 L-threonine + 8 L-cysteine + 9 L-tryptophan + 26 L-methionine + 72 L-leucine + 42 L-valine + 51 L-isoleucine + 22 L-lysine + 19 L-proline + 7 L-histidine + 34 L-phenylalanine + 24 L-tyrosine  (cytoplasm)

3470. KLMA_10386_cycle_accumulation
   KLMA_10386_misf → KLMA_10386_misf2  (endoplasmic reticulum)

3471. KLMA_10386 Mature
   KLMA_10386[Golgi] → KLMA 10386 mature[Golgi]  (Golgi)

3472. KLMA_10394_ERAD2B
   KLMA_10394_misf → KLMA_10394_misf_G1  (endoplasmic reticulum)

3473. KLMA_10394_ER no real function3
   KLMA_10394_misf_G1 → KLMA_10394_misf_G2  (endoplasmic reticulum)

3474. KLMA_10394_ER no real function4
   KLMA_10394_misf_G2 → KLMA_10394_misf_G3  (endoplasmic reticulum)

3475. KLMA 10394 GPImisfoldII
   KLMA_10394_misf_G3 → KLMA_10394_misf_G4  (endoplasmic reticulum)

3476. KLMA_10394_Survaliancecplx formation of misfoled protein_Yos9p_Hrd3p_Hrd1p_Usa1p_Der1p
   KLMA_10394_misf_G4 → KLMA_10394_misf_G5  (endoplasmic reticulum)

3477. KLMA 10394 ERAD sec Dsk2p Rad23p Uba1p complex
   KLMA 10394 misf G6 → KLMA 10394 misfolding  (cytoplasm)

3478. KLMA_10394_degradation_misfolding_c
   KLMA 10394 misfolding → KLMA 10394 subunit  (cytoplasm)

3479. r_KLMA_10394_subunit_degradation
   767 ATP + 767 H2O + KLMA 10394 subunit → 767 H+ + 767 ADP + 767 phosphate + 56 L-glycine + 46 L-serine + 22 L-glutamate + 14 L-glutamine + 19 L-aspartate + 66 L-alanine + 18 L-asparagine + 22 L-arginine + 25 L-threonine + 9 L-cysteine + 14 L-tryptophan + 13 L-methionine + 56 L-leucine + 43 L-valine + 50 L-isoleucine + 29 L-lysine + 22 L-proline + 4 L-histidine + 43 L-phenylalanine + 20 L-tyrosine  (cytoplasm)

3480. KLMA_10394_cycle_accumulation
   KLMA_10394_misf → KLMA_10394_misf2  (endoplasmic reticulum)

3481. KLMA_10394 Mature
   KLMA_10394[Golgi] → KLMA 10394 mature[Golgi]  (Golgi)

3482. KLMA_10402_ERAD2B
   KLMA_10402_misf → KLMA_10402_misf_G1  (endoplasmic reticulum)

3483. KLMA_10402_ER no real function3
   KLMA_10402_misf_G1 → KLMA_10402_misf_G2  (endoplasmic reticulum)

3484. KLMA_10402_ER no real function4
   KLMA_10402_misf_G2 → KLMA_10402_misf_G3  (endoplasmic reticulum)

3485. KLMA 10402 GPImisfoldII
   KLMA_10402_misf_G3 → KLMA_10402_misf_G4  (endoplasmic reticulum)

3486. KLMA_10402_Survaliancecplx formation of misfoled protein_Yos9p_Hrd3p_Hrd1p_Usa1p_Der1p
   KLMA_10402_misf_G4 → KLMA_10402_misf_G5  (endoplasmic reticulum)

3487. KLMA 10402 ERAD sec Dsk2p Rad23p Uba1p complex
   KLMA 10402 misf G6 → KLMA 10402 misfolding  (cytoplasm)

3488. KLMA_10402_degradation_misfolding_c
   KLMA 10402 misfolding → KLMA 10402 subunit  (cytoplasm)

3489. r_KLMA_10402_subunit_degradation
   1004 ATP + 1004 H2O + KLMA 10402 subunit → 1004 H+ + 1004 ADP + 1004 phosphate + 41 L-glycine + 85 L-serine + 47 L-glutamate + 28 L-glutamine + 38 L-aspartate + 37 L-alanine + 46 L-asparagine + 41 L-arginine + 45 L-threonine + 8 L-cysteine + 9 L-tryptophan + 16 L-methionine + 76 L-leucine + 45 L-valine + 47 L-isoleucine + 59 L-lysine + 33 L-proline + 17 L-histidine + 32 L-phenylalanine + 24 L-tyrosine  (cytoplasm)

3490. KLMA_10402_cycle_accumulation
   KLMA_10402_misf → KLMA_10402_misf2  (endoplasmic reticulum)

3491. KLMA_10402 Mature
   KLMA_10402[Golgi] → KLMA 10402 mature[Golgi]  (Golgi)

3492. KLMA_10429 folding into m
   KLMA 10429 peptide → KLMA 10429 folding  (mitochondrion)

3493. KLMA_10429 Misfolding
   KLMA 10429 folding → KLMA 10429 misfolding  (mitochondrion)

3494. KLMA_10429 Misfolding
   KLMA 10429 misfolding → KLMA 10429 subunit  (mitochondrion)

3495. KLMA_10437 folding into p
   KLMA 10437 peptide → KLMA 10437 folding  (peroxisome)

3496. KLMA_10437 Misfolding
   KLMA 10437 folding → KLMA 10437 misfolding  (peroxisome)

3497. KLMA_10437 Misfolding
   KLMA 10437 misfolding → KLMA 10437 subunit  (peroxisome)

3498. KLMA_10439 folding into m
   KLMA 10439 peptide → KLMA 10439 folding  (mitochondrion)

3499. KLMA_10439 Misfolding
   KLMA 10439 folding → KLMA 10439 misfolding  (mitochondrion)

3500. KLMA_10439 Misfolding
   KLMA 10439 misfolding → KLMA 10439 subunit  (mitochondrion)

3501. KLMA_10475_ERAD2B
   KLMA_10475_misf → KLMA_10475_misf_G1  (endoplasmic reticulum)

3502. KLMA_10475_ER no real function3
   KLMA_10475_misf_G1 → KLMA_10475_misf_G2  (endoplasmic reticulum)

3503. KLMA_10475_ER no real function4
   KLMA_10475_misf_G2 → KLMA_10475_misf_G3  (endoplasmic reticulum)

3504. KLMA 10475 GPImisfoldII
   KLMA_10475_misf_G3 → KLMA_10475_misf_G4  (endoplasmic reticulum)

3505. KLMA_10475_Survaliancecplx formation of misfoled protein_Yos9p_Hrd3p_Hrd1p_Usa1p_Der1p
   KLMA_10475_misf_G4 → KLMA_10475_misf_G5  (endoplasmic reticulum)

3506. KLMA 10475 ERAD sec Dsk2p Rad23p Uba1p complex
   KLMA 10475 misf G6 → KLMA 10475 misfolding  (cytoplasm)

3507. KLMA_10475_degradation_misfolding_c
   KLMA 10475 misfolding → KLMA 10475 subunit  (cytoplasm)

3508. r_KLMA_10475_subunit_degradation
   660 ATP + 660 H2O + KLMA 10475 subunit → 660 H+ + 660 ADP + 660 phosphate + 42 L-glycine + 43 L-serine + 26 L-glutamate + 11 L-glutamine + 15 L-aspartate + 32 L-alanine + 24 L-asparagine + 16 L-arginine + 22 L-threonine + 15 L-cysteine + 9 L-tryptophan + 20 L-methionine + 51 L-leucine + 41 L-valine + 39 L-isoleucine + 25 L-lysine + 16 L-proline + 6 L-histidine + 31 L-phenylalanine + 25 L-tyrosine  (cytoplasm)

3509. KLMA_10475_cycle_accumulation
   KLMA_10475_misf → KLMA_10475_misf2  (endoplasmic reticulum)

3510. KLMA_10475 Mature
   KLMA_10475[Golgi] → KLMA 10475 mature[Golgi]  (Golgi)

3511. KLMA_10493 folding into m
   KLMA 10493 peptide → KLMA 10493 folding  (mitochondrion)

3512. KLMA_10493 Misfolding
   KLMA 10493 folding → KLMA 10493 misfolding  (mitochondrion)

3513. KLMA_10493 Misfolding
   KLMA 10493 misfolding → KLMA 10493 subunit  (mitochondrion)

3514. KLMA 10498 M9 ERAD2B
   KLMA_10498_M9_misf → KLMA_10498_M9_misf_G1  (endoplasmic reticulum)

3515. KLMA 10498 M9 GPImisfoldII
   KLMA_10498_M9_misf_G3 → KLMA_10498_M9_misf_G4  (endoplasmic reticulum)

3516. KLMA 10498 M9 sec Cue1p Ubc6p Ubc7p Hrd1p Hrd3p Der1p complex
   KLMA_10498_M9_misf_G4 → KLMA_10498_M9_misf_G5  (endoplasmic reticulum)

3517. KLMA 10498 M9 ERADM2 sec Cue1p Ubc6p Ubc7p Doa10p complex
   KLMA_10498_M9_misf_G4 → KLMA_10498_M9_misf_G5  (endoplasmic reticulum)

3518. KLMA_10498_degradation_misfolding_c
   KLMA 10498 misfolding → KLMA 10498 subunit  (cytoplasm)

3519. r_KLMA_10498_subunit_degradation
   691 ATP + 691 H2O + KLMA 10498 subunit → 691 H+ + 691 ADP + 691 phosphate + 26 L-glycine + 42 L-serine + 36 L-glutamate + 24 L-glutamine + 31 L-aspartate + 42 L-alanine + 22 L-asparagine + 21 L-arginine + 24 L-threonine + 9 L-cysteine + 5 L-tryptophan + 8 L-methionine + 47 L-leucine + 43 L-valine + 36 L-isoleucine + 32 L-lysine + 21 L-proline + 14 L-histidine + 25 L-phenylalanine + 25 L-tyrosine  (cytoplasm)

3520. KLMA 10498 M9 cycle accumulation
   KLMA_10498_M9_misf → KLMA_10498_M9_misf2  (endoplasmic reticulum)

3521. KLMA 10498 M8 GLNG Golgi N linked glycosylation I sec Och1p complex
   3 GDP-alpha-D-mannose[Golgi] + KLMA 10498 M8[Golgi] → 3 GDP[Golgi] + KLMA 10498 M8 GNG G1[Golgi]  (Golgi)